Expanded DAG metabolism in an organism or community that the file does not name
Subsystem of universe_draft (cdanielmachado/carveme), a genome-scale metabolic model of an organism or community that the file does not name. It holds 70 reactions.
The model file names no subsystems; reactions are grouped by the subsystem or pathway that their identifiers have in BiGG, VMH, KEGG or MetaCyc, so a group may be only a fragment of its pathway.

reaction | equation | compartment | EC | gene rule | PMID
GPAM hs 16 0 | Glycerol 3-phosphate + Palmitoyl-CoA (n-C16:0CoA) ⇌ CoA + Alpha hs 16 0 | cytosol | - | - | -
AGPAT1 16 0 16 0 | Palmitoyl-CoA (n-C16:0CoA) + Alpha hs 16 0 ⇌ CoA + Pa hs 16 0 16 0 | cytosol | - | - | -
DAGK hs 16 0 16 0 | ADP + H+ + Pa hs 16 0 16 0 ⇌ ATP + Dag hs 16 0 16 0 | cytosol | - | - | -
LPS2 16 0 16 0 | H2O + Dag hs 16 0 16 0 ⇌ H+ + Hexadecanoate (n-C16:0) + Mag hs 16 0 | cytosol | - | - | -
LPS3 hs 16 0 | H2O + Mag hs 16 0 ⇌ Glycerol + H+ + Hexadecanoate (n-C16:0) | cytosol | - | - | -
LPS3 hs 18 0 | H2O + Monoacylglycerol 2 (homo sapiens C18:0) cytosol ⇌ Glycerol + H+ + Octadecanoate (n-C18:0) | cytosol | - | - | -
LPS3 hs 18 1 | H2O + Monoacylglycerol 2(homo sapiens C18:1) cytosol ⇌ Glycerol + H+ + Octadecenoate (n-C18:1) | cytosol | - | - | -
LPS3 hs 18 2 | H2O + Mag hs 18 2 ⇌ Glycerol + H+ + Lnlc c | cytosol | - | - | -
LPS3 hs 20 4 | H2O + Monoglycerol 2 (homo sapiens C20:4) cytosol ⇌ Glycerol + H+ + Arachd c | cytosol | - | - | -
LPS2 16 0 20 4 | H2O + Dag hs 16 0 20 4 ⇌ H+ + Arachd c + Mag hs 16 0 | cytosol | - | - | -
LPS2 18 0 20 4 | H2O + Diacylglycerol (homo sapiens, C18:0, C20:4) cytosol ⇌ H+ + Arachd c + Monoacylglycerol 2 (homo sapiens C18:0) cytosol | cytosol | - | - | -
LPS2 18 1 20 4 | H2O + Dag hs 18 1 20 4 ⇌ H+ + Arachd c + Monoacylglycerol 2(homo sapiens C18:1) cytosol | cytosol | - | - | -
LPS2 18 2 20 4 | H2O + Dag hs 18 2 20 4 ⇌ H+ + Arachd c + Mag hs 18 2 | cytosol | - | - | -
LPS2 20 4 20 4 | H2O + Dag hs 20 4 20 4 ⇌ H+ + Arachd c + Monoglycerol 2 (homo sapiens C20:4) cytosol | cytosol | - | - | -
LPS2 18 2 18 2 | H2O + Dag hs 18 2 18 2 ⇌ H+ + Lnlc c + Mag hs 18 2 | cytosol | - | - | -
LPS2 16 0 18 2 | H2O + Dag hs 16 0 18 2 ⇌ H+ + Lnlc c + Mag hs 16 0 | cytosol | - | - | -
LPS2 18 0 18 2 | H2O + Dag hs 18 0 18 2 ⇌ H+ + Lnlc c + Monoacylglycerol 2 (homo sapiens C18:0) cytosol | cytosol | - | - | -
LPS2 18 1 18 2 | H2O + Dag hs 18 1 18 2 ⇌ H+ + Lnlc c + Monoacylglycerol 2(homo sapiens C18:1) cytosol | cytosol | - | - | -
LPS2 18 1 18 1 | H2O + Dag hs 18 1 18 1 ⇌ H+ + Octadecenoate (n-C18:1) + Monoacylglycerol 2(homo sapiens C18:1) cytosol | cytosol | - | - | -
LPS2 16 0 18 1 | H2O + Diacylglycerol (homo sapiens, C16:0, C18:1) cytosol ⇌ H+ + Octadecenoate (n-C18:1) + Mag hs 16 0 | cytosol | - | - | -
LPS2 16 0 18 0 | H2O + Diacylglycerol (homo sapiens, C16:0, C18:0) cytosol ⇌ H+ + Octadecanoate (n-C18:0) + Mag hs 16 0 | cytosol | - | - | -
LPS2 18 0 18 0 | H2O + Dag hs 18 0 18 0 ⇌ H+ + Octadecanoate (n-C18:0) + Monoacylglycerol 2 (homo sapiens C18:0) cytosol | cytosol | - | - | -
LPS2 18 0 18 1 | H2O + Dag hs 18 0 18 1 ⇌ H+ + Octadecenoate (n-C18:1) + Monoacylglycerol 2 (homo sapiens C18:0) cytosol | cytosol | - | - | -
PPAP 16 0 16 0 | H2O + Pa hs 16 0 16 0 ⇌ Phosphate + Dag hs 16 0 16 0 | cytosol | - | - | -
AGPAT1 16 0 18 0 | Stearoyl-CoA (n-C18:0CoA) + Alpha hs 16 0 ⇌ CoA + Pa hs 16 0 18 0 | cytosol | - | - | -
DAGK hs 16 0 18 0 | ADP + H+ + Pa hs 16 0 18 0 ⇌ ATP + Diacylglycerol (homo sapiens, C16:0, C18:0) cytosol | cytosol | - | - | -
PPAP 16 0 18 0 | H2O + Pa hs 16 0 18 0 ⇌ Phosphate + Diacylglycerol (homo sapiens, C16:0, C18:0) cytosol | cytosol | - | - | -
AGPAT1 16 0 18 1 | Octadecenoyl-CoA (n-C18:1CoA) + Alpha hs 16 0 ⇌ CoA + Pa hs 16 0 18 1 | cytosol | - | - | -
DAGK hs 16 0 18 1 | ADP + H+ + Pa hs 16 0 18 1 ⇌ ATP + Diacylglycerol (homo sapiens, C16:0, C18:1) cytosol | cytosol | - | - | -
PPAP 16 0 18 1 | H2O + Pa hs 16 0 18 1 ⇌ Phosphate + Diacylglycerol (homo sapiens, C16:0, C18:1) cytosol | cytosol | - | - | -
AGPAT1 16 0 18 2 | Lnlccoa c + Alpha hs 16 0 ⇌ CoA + Pa hs 16 0 18 2 | cytosol | - | - | -
DAGK hs 16 0 18 2 | ADP + H+ + Pa hs 16 0 18 2 ⇌ ATP + Dag hs 16 0 18 2 | cytosol | - | - | -
PPAP 16 0 18 2 | H2O + Pa hs 16 0 18 2 ⇌ Phosphate + Dag hs 16 0 18 2 | cytosol | - | - | -
AGPAT1 16 0 20 4 | Arachdcoa c + Alpha hs 16 0 ⇌ CoA + Pa hs 16 0 20 4 | cytosol | - | - | -
DAGK hs 16 0 20 4 | ADP + H+ + Pa hs 16 0 20 4 ⇌ ATP + Dag hs 16 0 20 4 | cytosol | - | - | -
PPAP 16 0 20 4 | H2O + Pa hs 16 0 20 4 ⇌ Phosphate + Dag hs 16 0 20 4 | cytosol | - | - | -
GPAM hs 18 0 | Glycerol 3-phosphate + Stearoyl-CoA (n-C18:0CoA) ⇌ CoA + Alpha hs 18 0 | cytosol | - | - | -
AGPAT1 18 0 18 0 | Stearoyl-CoA (n-C18:0CoA) + Alpha hs 18 0 ⇌ CoA + Pa hs 18 0 18 0 | cytosol | - | - | -
DAGK hs 18 0 18 0 | ADP + H+ + Pa hs 18 0 18 0 ⇌ ATP + Dag hs 18 0 18 0 | cytosol | - | - | -
PPAP 18 0 18 0 | H2O + Pa hs 18 0 18 0 ⇌ Phosphate + Dag hs 18 0 18 0 | cytosol | - | - | -
AGPAT1 18 0 18 1 | Octadecenoyl-CoA (n-C18:1CoA) + Alpha hs 18 0 ⇌ CoA + Pa hs 18 0 18 1 | cytosol | - | - | -
DAGK hs 18 0 18 1 | ADP + H+ + Pa hs 18 0 18 1 ⇌ ATP + Dag hs 18 0 18 1 | cytosol | - | - | -
PPAP 18 0 18 1 | H2O + Pa hs 18 0 18 1 ⇌ Phosphate + Dag hs 18 0 18 1 | cytosol | - | - | -
AGPAT1 18 0 18 2 | Lnlccoa c + Alpha hs 18 0 ⇌ CoA + Pa hs 18 0 18 2 | cytosol | - | - | -
DAGK hs 18 0 18 2 | ADP + H+ + Pa hs 18 0 18 2 ⇌ ATP + Dag hs 18 0 18 2 | cytosol | - | - | -
PPAP 18 0 18 2 | H2O + Pa hs 18 0 18 2 ⇌ Phosphate + Dag hs 18 0 18 2 | cytosol | - | - | -
AGPAT1 18 0 20 4 | Arachdcoa c + Alpha hs 18 0 ⇌ CoA + Phosphatidic acid (homo sapiens, C18:0, C20:4) cytosol | cytosol | - | - | -
DAGK hs 18 0 20 4 | ADP + H+ + Phosphatidic acid (homo sapiens, C18:0, C20:4) cytosol ⇌ ATP + Diacylglycerol (homo sapiens, C18:0, C20:4) cytosol | cytosol | - | - | -
PPAP 18 0 20 4 | H2O + Phosphatidic acid (homo sapiens, C18:0, C20:4) cytosol ⇌ Phosphate + Diacylglycerol (homo sapiens, C18:0, C20:4) cytosol | cytosol | - | - | -
GPAM hs 18 1 | Glycerol 3-phosphate + Octadecenoyl-CoA (n-C18:1CoA) ⇌ CoA + Alpha hs 18 1 | cytosol | - | - | -
AGPAT1 18 1 18 1 | Octadecenoyl-CoA (n-C18:1CoA) + Alpha hs 18 1 ⇌ CoA + Pa hs 18 1 18 1 | cytosol | - | - | -
DAGK hs 18 1 18 1 | ADP + H+ + Pa hs 18 1 18 1 ⇌ ATP + Dag hs 18 1 18 1 | cytosol | - | - | -
PPAP 18 1 18 1 | H2O + Pa hs 18 1 18 1 ⇌ Phosphate + Dag hs 18 1 18 1 | cytosol | - | - | -
AGPAT1 18 1 18 2 | Lnlccoa c + Alpha hs 18 1 ⇌ CoA + Pa hs 18 1 18 2 | cytosol | - | - | -
DAGK hs 18 1 18 2 | ADP + H+ + Pa hs 18 1 18 2 ⇌ ATP + Dag hs 18 1 18 2 | cytosol | - | - | -
PPAP 18 1 18 2 | H2O + Pa hs 18 1 18 2 ⇌ Phosphate + Dag hs 18 1 18 2 | cytosol | - | - | -
AGPAT1 18 1 20 4 | Arachdcoa c + Alpha hs 18 1 ⇌ CoA + Pa hs 18 1 20 4 | cytosol | - | - | -
DAGK hs 18 1 20 4 | ADP + H+ + Pa hs 18 1 20 4 ⇌ ATP + Dag hs 18 1 20 4 | cytosol | - | - | -
PPAP 18 1 20 4 | H2O + Pa hs 18 1 20 4 ⇌ Phosphate + Dag hs 18 1 20 4 | cytosol | - | - | -
GPAM hs 18 2 | Glycerol 3-phosphate + Lnlccoa c ⇌ CoA + Alpha hs 18 2 | cytosol | - | - | -
AGPAT1 18 2 18 2 | Lnlccoa c + Alpha hs 18 2 ⇌ CoA + Pa hs 18 2 18 2 | cytosol | - | - | -
DAGK hs 18 2 18 2 | ADP + H+ + Pa hs 18 2 18 2 ⇌ ATP + Dag hs 18 2 18 2 | cytosol | - | - | -
PPAP 18 2 18 2 | H2O + Pa hs 18 2 18 2 ⇌ Phosphate + Dag hs 18 2 18 2 | cytosol | - | - | -
AGPAT1 18 2 20 4 | Arachdcoa c + Alpha hs 18 2 ⇌ CoA + Pa hs 18 2 20 4 | cytosol | - | - | -
DAGK hs 18 2 20 4 | ADP + H+ + Pa hs 18 2 20 4 ⇌ ATP + Dag hs 18 2 20 4 | cytosol | - | - | -
PPAP 18 2 20 4 | H2O + Pa hs 18 2 20 4 ⇌ Phosphate + Dag hs 18 2 20 4 | cytosol | - | - | -
GPAM hs 20 4 | Glycerol 3-phosphate + Arachdcoa c ⇌ CoA + Alpha hs 20 4 | cytosol | - | - | -
AGPAT1 20 4 20 4 | Arachdcoa c + Alpha hs 20 4 ⇌ CoA + Pa hs 20 4 20 4 | cytosol | - | - | -
DAGK hs 20 4 20 4 | ADP + H+ + Pa hs 20 4 20 4 ⇌ ATP + Dag hs 20 4 20 4 | cytosol | - | - | -
PPAP 20 4 20 4 | H2O + Pa hs 20 4 20 4 ⇌ Phosphate + Dag hs 20 4 20 4 | cytosol | - | - | -